One subsystem of AGORA 1.03 Clostridium saccharogumia DSM 17460, a genome-scale metabolic model of Clostridium saccharogumia DSM 17460: 11 reactions and 11 genes.

reaction | equation | compartment | EC | gene rule | PMID
adenylsuccinate lyase | N6-(1,2-Dicarboxyethyl)-AMP <-> AMP + Fumarate | cytosol | 4.3.2.2 | g.240337.CDS.2118 or g.240337.CDS.2118 | -
adenylosuccinate lyase | (S)-2-[5-Amino-1-(5-phospho-D-ribosyl)imidazole-4-carboxamido]succinate <-> 5-Amino-1-(5-Phospho-D-ribosyl)imidazole-4-carboxamide + Fumarate | cytosol | 4.3.2.2 | g.240337.CDS.2118 or g.240337.CDS.2118 | -
Phosphoribosylaminoimidazolecarboxamide Formyltransferase | 10-Formyltetrahydrofolate + 5-Amino-1-(5-Phospho-D-ribosyl)imidazole-4-carboxamide <-> 5-Formamido-1-(5-phospho-D-ribosyl)imidazole-4-carboxamide + 5,6,7,8-Tetrahydrofolate | cytosol | 2.1.2.3 | g.240337.CDS.2626 and g.240337.CDS.2626 | -
IMP Cyclohydrolase | H2O + IMP <-> 5-Formamido-1-(5-phospho-D-ribosyl)imidazole-4-carboxamide | cytosol | 2.1.2.3, 3.5.4.10 | g.240337.CDS.2626 and g.240337.CDS.2626 | -
Glutamine Phosphoribosyldiphosphate Amidotransferase | L-glutamine + H2O + 5-Phospho-alpha-D-ribose 1-diphosphate -> L-glutamate(1-) + Diphosphate + 5-Phospho-beta-D-ribosylamine | cytosol | 2.4.2.14 | (g.240337.CDS.1359 or g.240337.CDS.763) or g.240337.CDS.1852 | -
phosphoribosylglycinamide synthetase | ATP + Glycine + 5-Phospho-beta-D-ribosylamine -> ADP + N1-(5-Phospho-D-ribosyl)glycinamide + H+ + phosphate | cytosol | - | g.240337.CDS.2059 | -
phosphoribosylglycinamide formyltransferase, irreversible | 10-Formyltetrahydrofolate + N1-(5-Phospho-D-ribosyl)glycinamide -> N2-Formyl-N1-(5-phospho-D-ribosyl)glycinamide + H+ + 5,6,7,8-Tetrahydrofolate | cytosol | - | g.240337.CDS.2724 or g.240337.CDS.2724 | -
Phosphoribosylformylglycinamidine Synthase | ATP + N2-Formyl-N1-(5-phospho-D-ribosyl)glycinamide + L-glutamine + H2O -> ADP + 2-(Formamido)-N1-(5-phospho-D-ribosyl)acetamidine + L-glutamate(1-) + H+ + phosphate | cytosol | 6.3.5.3 | unknown gene and g.240337.CDS.2616 and g.240337.CDS.2616 | -
phosphoribosylaminoimidazole synthase | ATP + 2-(Formamido)-N1-(5-phospho-D-ribosyl)acetamidine -> ADP + 5-amino-1-(5-phospho-D-ribosyl)imidazole + 2 H+ + phosphate | cytosol | 6.3.3.1 | g.240337.CDS.1992 or g.240337.CDS.1992 | -
Phosphoribosylaminoimidazole carboxylase | 5-amino-1-(5-phospho-D-ribosyl)imidazole + ATP + Bicarbonate -> 5-amino-1-(5-phospho-D-ribosyl)imidazole-4-carboxylate + ADP + H+ + phosphate | cytosol | - | g.240337.CDS.2220 and unknown gene | -
phosphoribosylaminoimidazolesuccinocarboxamide synthase | 5-amino-1-(5-phospho-D-ribosyl)imidazole-4-carboxylate + L-aspartate(1-) + ATP -> (S)-2-[5-Amino-1-(5-phospho-D-ribosyl)imidazole-4-carboxamido]succinate + ADP + H+ + phosphate | cytosol | 6.3.2.6 | g.240337.CDS.2197 or g.240337.CDS.1992 | -

Subsystem: Purine synthesis